Pathway: Metabolic pathways - Rhodococcus pseudokoreensis (part 11 of 11)
KEGG pathway rpsk01100
Organism: Rhodococcus pseudokoreensis (Prokaryotes > Bacteria > Actinomycetota > Rhodococcus)
Derived from the reference map by orthology, which does not show that the pathway is active here.

## Further reactions
- Undecaprenyl-diphospho-N-acetylmuramoyl-(N-acetylglucosamine)-L-alanyl-gamma-D-glutamyl-L-lysyl-D-alanyl-D-alanine <=> Undecaprenyl-diphospho-N-acetylmuramoyl-(N-acetylglucosamine)-L-alanyl-D-isoglutaminyl-L-lysyl-D-alanyl-D-alanine. ATP + Undecaprenyl-diphospho-N-acetylmuramoyl-(N-acetylglucosamine)-L-alanyl-gamma-D-glutamyl-L-lysyl-D-alanyl-D-alanine + Ammonia <=> ADP + Orthophosphate + Undecaprenyl-diphospho-N-acetylmuramoyl-(N-acetylglucosamine)-L-alanyl-D-isoglutaminyl-L-lysyl-D-alanyl-D-alanine (R05030, EC 6.3.5.13). Catalysed by lipid II isoglutaminyl synthase (glutamine-hydrolysing): JWS13_21975; lipid II isoglutaminyl synthase (glutamine-hydrolysing): JWS13_21970.
- XTP <=> Xanthosine 5'-phosphate. XTP + H2O <=> Xanthosine 5'-phosphate + Diphosphate (R02720, EC 3.6.1.66). Catalysed by XTP/dITP diphosphohydrolase: rdgB.
- 5-Hydroxyindoleacetaldehyde <=> Serotonin. Serotonin + H2O + Oxygen <=> 5-Hydroxyindoleacetaldehyde + Ammonia + Hydrogen peroxide (R02908, EC 1.4.3.4). Catalysed by monoamine oxidase: JWS13_37050.
- Pantetheine <=> Pantetheine 4'-phosphate. ATP + Pantetheine <=> ADP + Pantetheine 4'-phosphate (R02971, EC 2.7.1.33). Catalysed by type I pantothenate kinase: JWS13_11890; type III pantothenate kinase: JWS13_21065.
- Reduced coenzyme F420 <=> Coenzyme F420. Coenzyme F420 + Hydrogen <=> Reduced coenzyme F420 (R03025, EC 1.12.98.1). Catalysed by coenzyme F420 hydrogenase subunit beta: JWS13_14570.
- UDP-N-acetylmuramoyl-L-alanine <=> UDP-N-acetylmuramate. ATP + UDP-N-acetylmuramate + L-Alanine <=> ADP + Orthophosphate + UDP-N-acetylmuramoyl-L-alanine (R03193, EC 6.3.2.8). Catalysed by UDP-N-acetylmuramate--alanine ligase: JWS13_40775.
- O-Acetyl-L-homoserine <=> L-Cystathionine. O-Acetyl-L-homoserine + L-Cysteine <=> L-Cystathionine + Acetate (R03217, EC 2.5.1.48). Catalysed by cystathionine gamma-synthase: JWS13_11955.
- 4-Trimethylammoniobutanal <=> 4-Trimethylammoniobutanoate. 4-Trimethylammoniobutanal + NAD+ + H2O <=> 4-Trimethylammoniobutanoate + NADH + H+ (R03283, EC 1.2.1.3). Catalysed by aldehyde dehydrogenase (NAD+): JWS13_05020, JWS13_14980, JWS13_15070, JWS13_16185, JWS13_18680, JWS13_19450, JWS13_19870, JWS13_28055, JWS13_28260, JWS13_28350, JWS13_28355, JWS13_28445, JWS13_28680, JWS13_28710, JWS13_28835, JWS13_30585, JWS13_31365, JWS13_32505, JWS13_32675, JWS13_35050, JWS13_37040, JWS13_42505.
- 3-Hydroxyphenylacetate <=> 3,4-Dihydroxyphenylacetate. 3-Hydroxyphenylacetate + Oxygen + NADH + H+ <=> 3,4-Dihydroxyphenylacetate + NAD+ + H2O (R03299, EC 1.14.14.9). Catalysed by 4-hydroxyphenylacetate 3-monooxygenase: JWS13_18995, JWS13_24135, JWS13_32395, JWS13_33455, JWS13_36975; flavin reductase (NADH): JWS13_29875.
- 2-Carboxy-2,5-dihydro-5-oxofuran-2-acetate <=> 3-Carboxy-cis,cis-muconate (R03307, EC 5.5.1.2). Catalysed by 3-carboxy-cis,cis-muconate cycloisomerase: pcaB (JWS13_39570).
- 3-Carboxy-cis,cis-muconate <=> 3,4-Dihydroxybenzoate. 3,4-Dihydroxybenzoate + Oxygen <=> 3-Carboxy-cis,cis-muconate (R01631, EC 1.13.11.3). Catalysed by protocatechuate 3,4-dioxygenase, alpha subunit: pcaG (JWS13_39575); protocatechuate 3,4-dioxygenase, beta subunit: pcaH (JWS13_39580).
- 2-Carboxy-2,5-dihydro-5-oxofuran-2-acetate <=> 2-Oxo-2,3-dihydrofuran-5-acetate. 2-Carboxy-2,5-dihydro-5-oxofuran-2-acetate <=> 2-Oxo-2,3-dihydrofuran-5-acetate + CO2 (R03470, EC 4.1.1.44). Catalysed by 4-carboxymuconolactone decarboxylase: JWS13_18695, JWS13_32225, JWS13_42195; 3-oxoadipate enol-lactonase / 4-carboxymuconolactone decarboxylase: pcaD.
- 3'-AMP <=> Adenosine. 3'-AMP + H2O <=> Adenosine + Orthophosphate (R01562, EC 3.1.3.6). Catalysed by 5'/3'-nucleotidase: JWS13_19615, JWS13_24065.
- 3'-UMP <=> Uridine. 3'-UMP + H2O <=> Uridine + Orthophosphate (R01877, EC 3.1.3.6). Catalysed by 5'/3'-nucleotidase: JWS13_19615, JWS13_24065.
- Cyanate <=> Carbamate. Cyanate + H+ + HCO3- <=> CO2 + Carbamate (R03546, EC 4.2.1.104). Catalysed by cyanate lyase: cynS (JWS13_42300).
- Carbamate <=> Carbamoyl phosphate. ATP + Carbamate <=> ADP + Carbamoyl phosphate (R01395, EC 6.3.5.5). Catalysed by carbamoyl-phosphate synthase large subunit: carB; carbamoyl-phosphate synthase small subunit: carA.
- D-Allose 6-phosphate <=> D-Allulose 6-phosphate (R09030, EC 5.3.1.6). Catalysed by ribose 5-phosphate isomerase B: JWS13_39355.
- L-Selenocysteine <=> L-Alanine + Hydrogen selenide. L-Selenocysteine + Reduced acceptor <=> Hydrogen selenide + L-Alanine + Acceptor (R03599, EC 4.4.1.16). Catalysed by cysteine desulfurase / selenocysteine lyase: JWS13_06515.
- Aminoacetone <=> Methylglyoxal. Aminoacetone + H2O + Oxygen <=> Methylglyoxal + Ammonia + Hydrogen peroxide (R02529, EC 1.4.3.21, 1.4.3.4). Catalysed by monoamine oxidase: JWS13_37050; primary-amine oxidase: JWS13_13620, JWS13_31950.
- Phylloquinone <=> Phylloquinol. Phylloquinone + NADH + H+ <=> Phylloquinol + NAD+ (R03816, EC 1.6.5.2). Catalysed by NAD(P)H dehydrogenase (quinone): JWS13_09395; NAD(P)H dehydrogenase (quinone): JWS13_24730, JWS13_34690.
- Glutaminyl-tRNA <=> L-Glutamyl-tRNA(Gln). Glutaminyl-tRNA + L-Glutamate + Orthophosphate + ADP <=> L-Glutamyl-tRNA(Gln) + L-Glutamine + ATP + H2O (R03905, EC 6.3.5.7). Catalysed by aspartyl-tRNA(Asn)/glutamyl-tRNA(Gln) amidotransferase subunit A: gatA (JWS13_08810), JWS13_20050, JWS13_23855; aspartyl-tRNA(Asn)/glutamyl-tRNA(Gln) amidotransferase subunit B: gatB (JWS13_08780); aspartyl-tRNA(Asn)/glutamyl-tRNA(Gln) amidotransferase subunit C: gatC (JWS13_08815).
- 3'-CMP <=> Cytidine. 3'-CMP + H2O <=> Cytidine + Orthophosphate (R02370, EC 3.1.3.6). Catalysed by 5'/3'-nucleotidase: JWS13_19615, JWS13_24065.
- 2-Hydroxyglutarate <=> 2-Hydroxyglutaryl-CoA. Acetyl-CoA + 2-Hydroxyglutarate <=> Acetate + 2-Hydroxyglutaryl-CoA (R04000, EC 2.8.3.12). Catalysed by glutaconate CoA-transferase, subunit A: JWS13_21410; glutaconate CoA-transferase, subunit B: JWS13_21405.
- 3-Hydroxyisovaleryl-CoA <=> 3-Methylcrotonyl-CoA. 3-Hydroxyisovaleryl-CoA <=> 3-Methylcrotonyl-CoA + H2O (R04137, EC 4.2.1.17). Catalysed by enoyl-CoA hydratase: JWS13_08915, JWS13_19900, JWS13_22585, JWS13_38290; 3-hydroxyacyl-CoA dehydrogenase / enoyl-CoA hydratase / 3-hydroxybutyryl-CoA epimerase: JWS13_22035.
- alpha-D-Galactosyl-(1->4)-beta-D-galactosyl-(1->4)-beta-D-glucosyl-(1<->1)-ceramide <=> Lactosylceramide. alpha-D-Galactosyl-(1->4)-beta-D-galactosyl-(1->4)-beta-D-glucosyl-(1<->1)-ceramide + H2O <=> D-Galactose + Lactosylceramide (R03618, EC 3.2.1.22). Catalysed by alpha-galactosidase: JWS13_14120.
- (2S,3S)-3-Hydroxy-2-methylbutanoyl-CoA <=> 2-Methylacetoacetyl-CoA. (2S,3S)-3-Hydroxy-2-methylbutanoyl-CoA + NAD+ <=> 2-Methylacetoacetyl-CoA + NADH + H+ (R04203, EC 1.1.1.35). Catalysed by 3-hydroxyacyl-CoA dehydrogenase / enoyl-CoA hydratase / 3-hydroxybutyryl-CoA epimerase: JWS13_22035.
- (2S,3S)-3-Hydroxy-2-methylbutanoyl-CoA <=> 2-Methylbut-2-enoyl-CoA. (2S,3S)-3-Hydroxy-2-methylbutanoyl-CoA <=> 2-Methylbut-2-enoyl-CoA + H2O (R04204, EC 4.2.1.17). Catalysed by enoyl-CoA hydratase: JWS13_08915, JWS13_19900, JWS13_22585, JWS13_38290; 3-hydroxyacyl-CoA dehydrogenase / enoyl-CoA hydratase / 3-hydroxybutyryl-CoA epimerase: JWS13_22035.
- 2-Methylbut-2-enoyl-CoA <=> (S)-2-Methylbutanoyl-CoA. (S)-2-Methylbutanoyl-CoA + Acceptor <=> 2-Methylbut-2-enoyl-CoA + Reduced acceptor (R03172, EC 1.3.8.5, 1.3.8.7). Catalysed by acyl-CoA dehydrogenase: JWS13_08150, JWS13_09180, JWS13_11705, JWS13_12945, JWS13_15150, JWS13_18225, JWS13_19595, JWS13_19800, JWS13_20265, JWS13_23250, JWS13_25560, JWS13_28285, JWS13_28290, JWS13_28465, JWS13_28780, JWS13_29395, JWS13_29495, JWS13_29595, JWS13_29630, JWS13_30660, JWS13_30775, JWS13_31055, JWS13_31520, JWS13_31755, JWS13_31800, JWS13_32570, JWS13_33665, JWS13_35940, JWS13_36245, JWS13_38435, JWS13_42695; short-chain 2-methylacyl-CoA dehydrogenase: JWS13_10730.
- 4-Hydroxyphenylethanol <=> 4-Hydroxyphenylacetaldehyde. 4-Hydroxyphenylethanol + NAD+ <=> 4-Hydroxyphenylacetaldehyde + NADH + H+ (R04304, EC 1.1.1.90). Catalysed by aryl-alcohol dehydrogenase: JWS13_17685, JWS13_19420, JWS13_30590, JWS13_30935.
- O-1-Alk-1-enyl-2-acyl-sn-glycero-3-phosphoethanolamine <=> 1-Alkenyl-2-acylglycerol. O-1-Alk-1-enyl-2-acyl-sn-glycero-3-phosphoethanolamine + H2O <=> 1-Alkenyl-2-acylglycerol + Ethanolamine phosphate (R07381, EC 3.1.4.3). Catalysed by phospholipase C: JWS13_32885.
- 4-Carboxy-4-hydroxy-2-oxoadipate <=> (1E)-4-Oxobut-1-ene-1,2,4-tricarboxylate. 4-Carboxy-4-hydroxy-2-oxoadipate <=> (1E)-4-Oxobut-1-ene-1,2,4-tricarboxylate + H2O (R04478, EC 4.2.1.83). Catalysed by 4-oxalmesaconate hydratase: JWS13_23750.
- 3-(3-Hydroxyphenyl)propanoic acid <=> 3-(2,3-Dihydroxyphenyl)propanoate. 3-(3-Hydroxyphenyl)propanoic acid + Oxygen + NADH + H+ <=> 3-(2,3-Dihydroxyphenyl)propanoate + H2O + NAD+ (R06786, EC 1.14.13.127). Catalysed by 3-(3-hydroxy-phenyl)propionate hydroxylase: JWS13_25900, JWS13_29015, JWS13_36355, JWS13_43400.
- Phenylpropanoate <=> cis-3-(Carboxy-ethyl)-3,5-cyclo-hexadiene-1,2-diol. Phenylpropanoate + Oxygen + NADH + H+ <=> cis-3-(Carboxy-ethyl)-3,5-cyclo-hexadiene-1,2-diol + NAD+ (R06782, EC 1.14.12.19). Catalysed by 3-phenylpropionate/trans-cinnamate dioxygenase ferredoxin reductase component: JWS13_00600, JWS13_12365, JWS13_12795, JWS13_20300, JWS13_21280, JWS13_30150, JWS13_30295, JWS13_30595, JWS13_32290, JWS13_36555, JWS13_39340; 3-phenylpropionate/trans-cinnamate dioxygenase ferredoxin component: JWS13_21270.
- 5-Hydroxyindoleacetaldehyde <=> 5-Hydroxyindoleacetate. 5-Hydroxyindoleacetaldehyde + NAD+ + H2O <=> 5-Hydroxyindoleacetate + H+ + NADH (R04903, EC 1.2.1.3). Catalysed by aldehyde dehydrogenase (NAD+): JWS13_05020, JWS13_14980, JWS13_15070, JWS13_16185, JWS13_18680, JWS13_19450, JWS13_19870, JWS13_28055, JWS13_28260, JWS13_28350, JWS13_28355, JWS13_28445, JWS13_28680, JWS13_28710, JWS13_28835, JWS13_30585, JWS13_31365, JWS13_32505, JWS13_32675, JWS13_35050, JWS13_37040, JWS13_42505.
- 5-Hydroxykynurenamine <=> 4,6-Dihydroxyquinoline. 5-Hydroxykynurenamine + H2O + Oxygen <=> 4,6-Dihydroxyquinoline + Ammonia + Hydrogen peroxide + H2O (R04908, EC 1.4.3.4). Catalysed by monoamine oxidase: JWS13_37050.
- Se-Methyl-L-selenocysteine <=> Methaneselenol. Se-Methyl-L-selenocysteine + H2O <=> Pyruvate + Ammonia + Methaneselenol (R09366, EC 4.4.1.1). Catalysed by cystathionine gamma-lyase: JWS13_08650.
- L-Selenocysteine <=> L-Selenocystathionine. O-Phosphorylhomoserine + L-Selenocysteine <=> L-Selenocystathionine + Orthophosphate (R04944, EC 2.5.1.48). Catalysed by cystathionine gamma-synthase: JWS13_11955.
- Selenohomocysteine <=> L-Selenomethionine. Selenohomocysteine + 5-Methyltetrahydropteroyltri-L-glutamate <=> L-Selenomethionine + Tetrahydropteroyltri-L-glutamate (R09365, EC 2.1.1.13, 2.1.1.14). Catalysed by 5-methyltetrahydrofolate--homocysteine methyltransferase: metH; 5-methyltetrahydropteroyltriglutamate--homocysteine methyltransferase: JWS13_26955, metE.
- L-Selenomethionine <=> Methaneselenol. L-Selenomethionine + H2O <=> Methaneselenol + Ammonia + 2-Oxobutanoate (R04770, EC 4.4.1.1). Catalysed by cystathionine gamma-lyase: JWS13_08650.
- L-Selenomethionine <=> Selenomethionyl-tRNA(Met). ATP + L-Selenomethionine + tRNA(Met) <=> AMP + Diphosphate + Selenomethionyl-tRNA(Met) (R04773, EC 6.1.1.10). Catalysed by methionyl-tRNA synthetase: JWS13_13300.
- L-Selenocysteine <=> L-Selenocystathionine. O-Succinyl-L-homoserine + L-Selenocysteine <=> L-Selenocystathionine + Succinate (R04946, EC 2.5.1.48). Catalysed by cystathionine gamma-synthase: JWS13_11955.
- Guanosine 3'-phosphate <=> Guanosine. Guanosine 3'-phosphate + H2O <=> Guanosine + Orthophosphate (R02148, EC 3.1.3.6). Catalysed by 5'/3'-nucleotidase: JWS13_19615, JWS13_24065.
- trans-3-Chloroacrylic acid <=> trans-3-Chloroallyl aldehyde. trans-3-Chloroallyl aldehyde + H2O <=> trans-3-Chloroacrylic acid + 2 H+ (R05237, EC 1.2.1.3). Catalysed by aldehyde dehydrogenase (NAD+): JWS13_05020, JWS13_14980, JWS13_15070, JWS13_16185, JWS13_18680, JWS13_19450, JWS13_19870, JWS13_28055, JWS13_28260, JWS13_28350, JWS13_28355, JWS13_28445, JWS13_28680, JWS13_28710, JWS13_28835, JWS13_30585, JWS13_31365, JWS13_32505, JWS13_32675, JWS13_35050, JWS13_37040, JWS13_42505.
- trans-3-Chloroallyl aldehyde <=> trans-3-Chloro-2-propene-1-ol. trans-3-Chloro-2-propene-1-ol + NAD+ <=> trans-3-Chloroallyl aldehyde + NADH + H+ (R05233, EC 1.1.1.1). Catalysed by alcohol dehydrogenase: JWS13_42575; S-(hydroxymethyl)glutathione dehydrogenase / alcohol dehydrogenase: JWS13_26690, JWS13_40180; alcohol dehydrogenase, propanol-preferring: JWS13_12380, JWS13_18210, JWS13_19770, JWS13_30980, JWS13_34630, JWS13_42125, JWS13_42170.
- cis-3-Chloroacrylic acid <=> cis-3-Chloroallyl aldehyde. cis-3-Chloroallyl aldehyde + H2O <=> cis-3-Chloroacrylic acid + 2 H+ (R05238, EC 1.2.1.3). Catalysed by aldehyde dehydrogenase (NAD+): JWS13_05020, JWS13_14980, JWS13_15070, JWS13_16185, JWS13_18680, JWS13_19450, JWS13_19870, JWS13_28055, JWS13_28260, JWS13_28350, JWS13_28355, JWS13_28445, JWS13_28680, JWS13_28710, JWS13_28835, JWS13_30585, JWS13_31365, JWS13_32505, JWS13_32675, JWS13_35050, JWS13_37040, JWS13_42505.
- cis-3-Chloroallyl aldehyde <=> cis-3-Chloro-2-propene-1-ol. cis-3-Chloro-2-propene-1-ol + NAD+ <=> cis-3-Chloroallyl aldehyde + NADH + H+ (R05234, EC 1.1.1.1). Catalysed by alcohol dehydrogenase: JWS13_42575; S-(hydroxymethyl)glutathione dehydrogenase / alcohol dehydrogenase: JWS13_26690, JWS13_40180; alcohol dehydrogenase, propanol-preferring: JWS13_12380, JWS13_18210, JWS13_19770, JWS13_30980, JWS13_34630, JWS13_42125, JWS13_42170.
- Chloroacetic acid <=> Chloroacetaldehyde. Chloroacetaldehyde + NAD+ + H2O <=> Chloroacetic acid + NADH + H+ (R05286, EC 1.2.1.3). Catalysed by aldehyde dehydrogenase (NAD+): JWS13_05020, JWS13_14980, JWS13_15070, JWS13_16185, JWS13_18680, JWS13_19450, JWS13_19870, JWS13_28055, JWS13_28260, JWS13_28350, JWS13_28355, JWS13_28445, JWS13_28680, JWS13_28710, JWS13_28835, JWS13_30585, JWS13_31365, JWS13_32505, JWS13_32675, JWS13_35050, JWS13_37040, JWS13_42505.
- Chloroacetic acid <=> Glycolate. Chloroacetic acid + H2O <=> Glycolate + Hydrochloric acid (R05287, EC 3.8.1.2). Catalysed by 2-haloacid dehalogenase: JWS13_43990.
- Adipate semialdehyde <=> Adipate. Adipate semialdehyde + NADP+ + H2O <=> Adipate + NADPH + H+ (R05099, EC 1.2.1.4). Catalysed by NADP-dependent aldehyde dehydrogenase: JWS13_19910.
- Adipyl-CoA <=> 5-Carboxy-2-pentenoyl-CoA. Adipyl-CoA + FAD <=> 5-Carboxy-2-pentenoyl-CoA + FADH2 (R06943, EC 1.3.99.-). Catalysed by acyl-CoA dehydrogenase: JWS13_28945, JWS13_29445, JWS13_31465, JWS13_42155.
- 2-Chloromaleylacetate <=> 2-Maleylacetate. 2-Chloromaleylacetate + NADH <=> 2-Maleylacetate + NAD+ + Cl- (R05355, EC 1.3.1.32). Catalysed by maleylacetate reductase: JWS13_43390.
- cis-2-Chloro-4-carboxymethylenebut-2-en-1,4-olide <=> 2-Chloromaleylacetate. cis-2-Chloro-4-carboxymethylenebut-2-en-1,4-olide + H2O <=> 2-Chloromaleylacetate (R05511, EC 3.1.1.45). Catalysed by carboxymethylenebutenolidase: JWS13_24780, JWS13_34045.
- 4-Chlorophenol <=> 4-Chlorocatechol. 4-Chlorophenol + Oxygen + NADPH + H+ <=> 4-Chlorocatechol + NADP+ + H2O (R05441, EC 1.14.13.20). Catalysed by 2,4-dichlorophenol 6-monooxygenase: JWS13_03800, JWS13_05395, JWS13_45120.
- 4-Chlorocatechol <=> 5-Chloro-2-hydroxymuconic semialdehyde. 4-Chlorocatechol + Oxygen <=> 5-Chloro-2-hydroxymuconic semialdehyde (R05406, EC 1.13.11.2). Catalysed by catechol 2,3-dioxygenase: JWS13_24125.
- D-Galactarate <=> 5-Dehydro-4-deoxy-D-glucarate. D-Galactarate <=> 5-Dehydro-4-deoxy-D-glucarate + H2O (R05608, EC 4.2.1.42). Catalysed by L-talarate/galactarate dehydratase: JWS13_29365.
- Cobalt-precorrin 3 <=> Cobalt-precorrin 4. Cobalt-precorrin 3 + S-Adenosyl-L-methionine <=> Cobalt-precorrin 4 + S-Adenosyl-L-homocysteine (R05809, EC 2.1.1.131). Catalysed by precorrin-2 C20-methyltransferase / precorrin-3B C17-methyltransferase: JWS13_44315.
- L-Allothreonine <=> Glycine. L-Allothreonine <=> Glycine + Acetaldehyde (R06171, EC 4.1.2.48). Catalysed by threonine aldolase: JWS13_23950.
- (R,R)-Tartaric acid <=> 2-Hydroxy-3-oxosuccinate. (R,R)-Tartaric acid + NAD+ <=> 2-Hydroxy-3-oxosuccinate + NADH + H+ (R06180, EC 1.1.1.93). Catalysed by tartrate dehydrogenase/decarboxylase / D-malate dehydrogenase: JWS13_17970.
- 4'-Hydroxyacetophenone <=> 4-Hydroxyphenyl acetate. 4'-Hydroxyacetophenone + NADPH + H+ + Oxygen <=> 4-Hydroxyphenyl acetate + NADP+ + H2O (R06892, EC 1.14.13.84). Catalysed by 4-hydroxyacetophenone monooxygenase: JWS13_12455, JWS13_31690.
- 2-Fluorobenzoate <=> 2-Fluorocyclohexadiene-cis,cis-1,2-diol-1-carboxylate. 2-Fluorobenzoate + NADH + H+ + Oxygen <=> 2-Fluorocyclohexadiene-cis,cis-1,2-diol-1-carboxylate + NAD+ (R08100, EC 1.14.12.10). Catalysed by benzoate/toluate 1,2-dioxygenase subunit alpha: benA; benzoate/toluate 1,2-dioxygenase subunit beta: benB; benzoate/toluate 1,2-dioxygenase reductase component: JWS13_33425.
- 3-Fluorobenzoate <=> 5-Fluorocyclohexadiene-cis,cis-1,2-diol-1-carboxylate. 3-Fluorobenzoate + NADH + H+ + Oxygen <=> 5-Fluorocyclohexadiene-cis,cis-1,2-diol-1-carboxylate + NAD+ (R08109, EC 1.14.12.10). Catalysed by benzoate/toluate 1,2-dioxygenase subunit alpha: benA; benzoate/toluate 1,2-dioxygenase subunit beta: benB; benzoate/toluate 1,2-dioxygenase reductase component: JWS13_33425.
- 5-Fluorocyclohexadiene-cis,cis-1,2-diol-1-carboxylate <=> 4-Fluorocatechol. 5-Fluorocyclohexadiene-cis,cis-1,2-diol-1-carboxylate + NAD+ <=> 4-Fluorocatechol + NADH + CO2 + H+ (R08112, EC 1.3.1.25). Catalysed by dihydroxycyclohexadiene carboxylate dehydrogenase: JWS13_33420.
- 4-Fluorocatechol <=> 3-Fluoro-cis,cis-muconate. 4-Fluorocatechol + Oxygen <=> 3-Fluoro-cis,cis-muconate (R08115, EC 1.13.11.1). Catalysed by catechol 1,2-dioxygenase: catA.
- 3-Fluoro-cis,cis-muconate <=> 4-Fluoromuconolactone (R08116, EC 5.5.1.1). Catalysed by muconate cycloisomerase: JWS13_33490.
- 4-Fluoromuconolactone <=> 2-Maleylacetate. 4-Fluoromuconolactone + H2O <=> 2-Maleylacetate + Hydrofluoric acid (R08121, EC 3.1.1.45). Catalysed by carboxymethylenebutenolidase: JWS13_24780, JWS13_34045.
- 4-Fluorobenzoate <=> 4-Fluorocyclohexadiene-cis,cis-1,2-diol-1-carboxylate. 4-Fluorobenzoate + NADH + H+ + Oxygen <=> 4-Fluorocyclohexadiene-cis,cis-1,2-diol-1-carboxylate + NAD+ (R08110, EC 1.14.12.10). Catalysed by benzoate/toluate 1,2-dioxygenase subunit alpha: benA; benzoate/toluate 1,2-dioxygenase subunit beta: benB; benzoate/toluate 1,2-dioxygenase reductase component: JWS13_33425.
- 4-Fluorocyclohexadiene-cis,cis-1,2-diol-1-carboxylate <=> 4-Fluorocatechol. 4-Fluorocyclohexadiene-cis,cis-1,2-diol-1-carboxylate + NAD+ <=> 4-Fluorocatechol + NADH + CO2 + H+ (R08113, EC 1.3.1.25). Catalysed by dihydroxycyclohexadiene carboxylate dehydrogenase: JWS13_33420.
- FADH2 <=> FAD. FADH2 + NAD+ <=> FAD + NADH + H+ (R09748, EC 1.5.1.36). Catalysed by flavin reductase (NADH): JWS13_29875.
- Reduced riboflavin <=> Riboflavin. Reduced riboflavin + NAD+ <=> Riboflavin + NADH + H+ (R09750, EC 1.5.1.36). Catalysed by flavin reductase (NADH): JWS13_29875.
- 1D-chiro-Inositol <=> 1-Keto-D-chiro-inositol. 1D-chiro-Inositol + NAD+ <=> 1-Keto-D-chiro-inositol + NADH + H+ (R09951, EC 1.1.1.369). Catalysed by myo-inositol 2-dehydrogenase / D-chiro-inositol 1-dehydrogenase: JWS13_15260, JWS13_15275, JWS13_15720, iolG, JWS13_23670, JWS13_39460.
- Linamarin <=> Acetone cyanohydrin. Linamarin + H2O <=> Acetone cyanohydrin + beta-D-Glucose (R10040, EC 3.2.1.21). Catalysed by beta-glucosidase: JWS13_41055.
- Biotin sulfoxide <=> Biotin. Biotin sulfoxide + NADPH + H+ <=> Biotin + NADP+ + H2O (R10127, EC 1.-.-.-). Catalysed by biotin/methionine sulfoxide reductase: JWS13_07220.
- Propane <=> Propan-2-ol. Propane + NADH + H+ + Oxygen <=> Propan-2-ol + NAD+ + H2O (R10702, EC 1.14.13.227). Catalysed by propane 2-monooxygenase large subunit: JWS13_25460; propane 2-monooxygenase small subunit: JWS13_25470; propane monooxygenase reductase component: JWS13_25465; propane monooxygenase coupling protein: JWS13_25475.
- Propan-2-ol <=> Acetone. Propan-2-ol + NAD+ <=> Acetone + NADH + H+ (R10703, EC 1.1.1.-). Catalysed by alcohol dehydrogenase: JWS13_25480; NAD+-dependent secondary alcohol dehydrogenase Adh1: JWS13_25495.
- (S)-2-Aminobutanoate <=> 2-Oxobutanoate. (S)-2-Aminobutanoate + 2-Oxoglutarate <=> 2-Oxobutanoate + L-Glutamate (R10991, EC 2.6.1.42). Catalysed by branched-chain amino acid aminotransferase: JWS13_20930, JWS13_40475.
- (S)-2-Aminobutanoate <=> gamma-L-Glutamyl-L-2-aminobutyrate. ATP + L-Glutamate + (S)-2-Aminobutanoate <=> ADP + Orthophosphate + gamma-L-Glutamyl-L-2-aminobutyrate (R10993, EC 6.3.2.2). Catalysed by glutamate---cysteine ligase: egtA.
- Triacylated phosphatidyl-myo-inositol tetramannoside <=> Triacylated phosphatidyl-myo-inositol pentamannoside. beta-D-Mannosylphosphodecaprenol + Triacylated phosphatidyl-myo-inositol tetramannoside <=> Decaprenol phosphate + Triacylated phosphatidyl-myo-inositol pentamannoside (R11997, EC 2.4.1.-). Catalysed by alpha-1,2-mannosyltransferase: JWS13_11540.
- Bilirubin <=> Biliverdin. Bilirubin + Oxidised coenzyme F420-(gamma-Glu)n <=> Biliverdin + Reduced coenzyme F420-(gamma-Glu)n (R12481, EC 1.3.98.-). Catalysed by F420H(2)-dependent biliverdin reductase: JWS13_42065.
- Daidzin <=> Daidzein. Daidzin + H2O <=> Daidzein + beta-D-Glucose (R13051, EC 3.2.1.21). Catalysed by beta-glucosidase: JWS13_41055.
- 2-Aminoethylphosphonate <=> Phosphonoacetaldehyde. 2-Aminoethylphosphonate + Oxygen + H2O <=> Phosphonoacetaldehyde + Ammonia + Hydrogen peroxide (R13389, EC 1.5.3.27). Catalysed by 2-(methylaminoethyl)phosphonate oxidase: JWS13_25590.

## Other genes on the map
- JWS13_18570: nuclear transport factor 2 family protein [K01822; EC 5.3.3.1]
- JWS13_25575: nuclear transport factor 2 family protein [K01822; EC 5.3.3.1]
- atpB (JWS13_38560): F0F1 ATP synthase subunit A [K02108]
- JWS13_38570: F0F1 ATP synthase subunit B [K02109]
- JWS13_38565: ATP synthase F0 subunit C [K02110]
- JWS13_38580: F0F1 ATP synthase subunit alpha [K02111; EC 7.1.2.2, 7.2.2.1]
- atpD (JWS13_38590): F0F1 ATP synthase subunit beta [K02112; EC 7.1.2.2, 7.2.2.1]
- JWS13_38575: F0F1 ATP synthase subunit delta [K02113]
- JWS13_38595: F0F1 ATP synthase subunit epsilon [K02114]
- JWS13_38585: F0F1 ATP synthase subunit gamma [K02115]
- ctaD (JWS13_00540): cytochrome c oxidase subunit I [K02274; EC 7.1.1.9]
- ctaD (JWS13_02920): cytochrome c oxidase subunit I [K02274; EC 7.1.1.9]
- ctaD (JWS13_03030): cytochrome c oxidase subunit I [K02274; EC 7.1.1.9]
- ctaD (JWS13_08950): cytochrome c oxidase subunit I [K02274; EC 7.1.1.9]
- ctaD (JWS13_21945): cytochrome c oxidase subunit I [K02274; EC 7.1.1.9]
- JWS13_40525: cytochrome c oxidase subunit II [K02275; EC 7.1.1.9]
- JWS13_03115: heme-copper oxidase subunit III [K02276; EC 7.1.1.9]
- JWS13_40560: heme-copper oxidase subunit III [K02276; EC 7.1.1.9]
- nagB (JWS13_38245): glucosamine-6-phosphate deaminase [K02564; EC 3.5.99.6]
- JWS13_40740: penicillin-binding protein 2 [K03587; EC 3.4.16.4]
- JWS13_04100: NAD(P)/FAD-dependent oxidoreductase [K03885; EC 1.6.5.9]
- JWS13_06185: NAD(P)/FAD-dependent oxidoreductase [K03885; EC 1.6.5.9]
- JWS13_06255: NAD(P)/FAD-dependent oxidoreductase [K03885; EC 1.6.5.9]
- JWS13_13760: NAD(P)/FAD-dependent oxidoreductase [K03885; EC 1.6.5.9]
- JWS13_20590: NAD(P)/FAD-dependent oxidoreductase [K03885; EC 1.6.5.9]
- JWS13_27865: FAD-dependent oxidoreductase [K03885; EC 1.6.5.9]
- JWS13_39445: NAD(P)/FAD-dependent oxidoreductase [K03885; EC 1.6.5.9]
- JWS13_44790: NAD(P)/FAD-dependent oxidoreductase [K03885; EC 1.6.5.9]
- JWS13_40555: c-type cytochrome [K03889; EC 7.1.1.8]
- JWS13_40550: ubiquinol-cytochrome c reductase iron-sulfur subunit [K03890; EC 7.1.1.8]
- JWS13_40545: cytochrome bc complex cytochrome b subunit [K03891; EC 7.1.1.8]
- JWS13_24940: penicillin-binding protein 2 [K05364]
- JWS13_09945: serine hydrolase [K07258; EC 3.4.16.4]
- dacB (JWS13_21145): D-alanyl-D-alanine carboxypeptidase/D-alanyl-D-alanine-endopeptidase [K07259; EC 3.4.16.4, 3.4.21.-]
- JWS13_18400: lysine N(6)-hydroxylase/L-ornithine N(5)-oxygenase family protein [K10531; EC 1.14.13.195, 1.14.13.196]
- JWS13_22675: galactan 5-O-arabinofuranosyltransferase [K13686; EC 2.4.2.46]
- JWS13_22755: hypothetical protein [K13687; EC 2.4.2.-]
- JWS13_22510: glycosyltransferase family 39 protein [K14340; EC 2.4.1.-]
- JWS13_20755: acyltransferase [K19200]
- JWS13_23795: penicillin acyltransferase [K19200]
- JWS13_09475: acyl-CoA desaturase [K22769; EC 1.14.19.-]
- JWS13_09480: acyl-CoA desaturase [K22769; EC 1.14.19.-]
- JWS13_27545: acyl-CoA desaturase [K22769; EC 1.14.19.-]
- JWS13_37305: fatty acid desaturase [K22769; EC 1.14.19.-]
- JWS13_38935: acyl-CoA desaturase [K22769; EC 1.14.19.-]
- JWS13_09485: ferredoxin reductase [K22770]
- JWS13_38930: ferredoxin reductase [K22770]
- JWS13_40530: cytochrome c oxidase subunit 4 [K27109; EC 7.1.1.9]
- JWS13_09625: LCP family protein [K27775]
- nphA (JWS13_19000): NADH-dependent flavin reductase [K29136; EC 1.5.1.36]

## Modules complete in this genome
- Valine/isoleucine biosynthesis, pyruvate => valine / 2-oxobutanoate => isoleucine (M00019)
- Serine biosynthesis, glycerate-3P => serine (M00020)
- Cysteine biosynthesis, serine => cysteine (M00021)
- Shikimate pathway, phosphoenolpyruvate + erythrose-4P => chorismate (M00022)
- GABA (gamma-Aminobutyrate) shunt (M00027)
- Tetrahydrofolate biosynthesis, GTP => THF (M00126)
- Histidine biosynthesis, PRPP => histidine (M00026)
- Ornithine biosynthesis, glutamate => ornithine (M00028)
- Methionine degradation (M00035)
- De novo purine biosynthesis, PRPP + glutamine => IMP (M00048)
- Adenine ribonucleotide biosynthesis, IMP => ADP,ATP (M00049)
- Guanine ribonucleotide biosynthesis, IMP => GDP,GTP (M00050)
- Pyrimidine ribonucleotide biosynthesis, UMP => UDP/UTP,CDP/CTP (M00052)
- Ectoine biosynthesis, aspartate => ectoine (M00033)
- Deoxyribonucleotide biosynthesis, ADP/GDP/CDP/UDP => dATP/dGTP/dCTP/dUTP (M00053)
- beta-Oxidation, acyl-CoA synthesis (M00086)
- Cysteine biosynthesis, homocysteine + serine => cysteine (M00338)
- Formaldehyde assimilation, ribulose monophosphate pathway (M00345)
- Histidine degradation, histidine => N-formiminoglutamate => glutamate (M00045)
- NADH:quinone oxidoreductase, prokaryotes (M00144)
- Succinate dehydrogenase, prokaryotes (M00149)
- Citrate cycle, first carbon oxidation, oxaloacetate => 2-oxoglutarate (M00010)
- Citrate cycle, second carbon oxidation, 2-oxoglutarate => oxaloacetate (M00011)
- Glyoxylate cycle (M00012)
- Glycolysis, core module involving three-carbon compounds (M00002)
- Gluconeogenesis, oxaloacetate => fructose-6P (M00003)
- Pentose phosphate pathway (Pentose phosphate cycle) (M00004)
- PRPP biosynthesis, ribose-5P => PRPP (M00005)
- Pentose phosphate pathway, oxidative phase, glucose-6P => ribulose-5P (M00006)
- Glycolysis (Embden-Meyerhof pathway), glucose => pyruvate (M00001)
- NAD biosynthesis, aspartate => quinolinate => NAD (M00115)
- Pantothenate biosynthesis, valine/L-aspartate => pantothenate (M00119)
- Pentose phosphate pathway, non-oxidative phase, fructose-6P => ribose-5P (M00007)
- Entner-Doudoroff pathway, glucose-6P => glyceraldehyde-3P + pyruvate (M00008)
- Citrate cycle (TCA cycle, Krebs cycle) (M00009)
- Proline biosynthesis, glutamate => proline (M00015)
- Lysine biosynthesis, succinyl-DAP pathway, aspartate => lysine (M00016)
- Threonine biosynthesis, aspartate => homoserine => threonine (M00018)
- Coenzyme A biosynthesis, pantothenate => CoA (M00120)
- Cobalamin biosynthesis, cobyrinate a,c-diamide => cobalamin (M00122)
- Biotin biosynthesis, pimeloyl-ACP/CoA => biotin (M00123)
- Lycopene biosynthesis, geranylgeranyl-PP => lycopene (M00097)
- Propanoyl-CoA metabolism, propanoyl-CoA => succinyl-CoA (M00741)
- Assimilatory sulfate reduction, sulfate => H2S (M00176)
- Purine degradation, xanthine => urea (M00546)
- Cytochrome bc1 complex respiratory unit (M00151)
- Cytochrome c oxidase, prokaryotes (M00155)
- UDP-Glc biosynthesis, Glc => UDP-Glc (M00549)
- Galactonate degradation, De Ley-Doudoroff pathway, galactonate => glycerate-3P (M00552)
- Betaine biosynthesis, choline => betaine (M00555)
- Glycine cleavage system (M00621)
- Galactose degradation, Leloir pathway, galactose => alpha-D-glucose-1P (M00632)
- UDP-Gal biosynthesis, Gal => UDP-Gal (M00554)
- Dissimilatory nitrate reduction, nitrate => ammonia (M00530)
- Benzoate degradation, benzoate => catechol / methylbenzoate => methylcatechol (M00551)
- Catechol ortho-cleavage, catechol => 3-oxoadipate (M00568)
- Isoleucine biosynthesis, threonine => 2-oxobutanoate => isoleucine (M00570)
- Catechol meta-cleavage, catechol => acetyl-CoA / 4-methylcatechol => propanoyl-CoA (M00569)
- F-type ATPase, prokaryotes and chloroplasts (M00157)
- Phosphate acetyltransferase-acetate kinase pathway, acetyl-CoA => acetate (M00579)
- Leucine biosynthesis, 2-oxoisovalerate => 2-oxoisocaproate (M00432)
- Fatty acid biosynthesis, initiation (M00082)
- Fatty acid biosynthesis, elongation (M00083)
- CAM (Crassulacean acid metabolism), dark (M00168)
- Pyruvate oxidation, pyruvate => acetyl-CoA (M00307)
- beta-Oxidation (M00087)
- Phosphatidylethanolamine (PE) biosynthesis, PA => PS => PE (M00093)
- Arginine biosynthesis, ornithine => arginine (M00844)
- Siroheme biosynthesis, glutamyl-tRNA => siroheme (M00846)
- dTDP-L-Rha biosynthesis, Glc-1P => dTDP-L-Rha (M00793)
- Glycogen biosynthesis, glucose-1P => glycogen/starch (M00854)
- Lipoic acid biosynthesis, plants and bacteria, octanoyl-ACP => dihydrolipoyl-E2/H (M00881)
- Pyrimidine deoxyribonucleotide biosynthesis, UDP => dTTP (M00938)
- Proline degradation, proline => glutamate (M00970)
- Guanine ribonucleotide degradation, GMP => Urate (M00959)
- Heme biosynthesis, bacteria, glutamyl-tRNA => coproporphyrin III => heme (M00926)
- Cobalamin biosynthesis, aerobic, uroporphyrinogen III => precorrin 2 => cobyrinate a,c-diamide (M00925)
- UDP-GlcNAc biosynthesis, prokaryotes, Fru-6P => UDP-GlcNAc (M00909)
- Adenine ribonucleotide degradation, AMP => Urate (M00958)
- Pyridoxal phosphate biosynthesis, R5P + glyceraldehyde-3P + glutamine => pyridoxal-P (M00916)
- UDP-MurNAc biosynthesis, Fru-6P => UDP-MurNAc (M00995)
- GDP-L-Fuc biosynthesis, GDP-Man => GDP-L-Fuc (M01016)
- Galactofuranan biosynthesis, decaprenyl phosphate + UDP-GlcNAc (+ dTDP-Rha/UDP-Galf) => GL-5 (M00888)
- Mycolic acid biosynthesis, meromycolic acid + alpha-carboxyacyl-CoA + trehalose => TMM => TDM/mAGP/GMM (M00887)
- UDP-Galf biosynthesis, UDP-Glc => UDP-Galf (M01004)
- Meromycolic acid biosynthesis, initiation and elongation FAS II (KasA) (M00885)
- Methylcitrate cycle (M00982)
- GDP-Man biosynthesis, Fru-6P => GDP-Man (M01000)
